Cysteine and methionine metabolism in Saccharomyces cerevisiae S288C
Subsystem of The Consensus Genome-Scale Metabolic Model of Yeast (hongzhonglu/digital_cell_course), a genome-scale metabolic model of Saccharomyces cerevisiae S288C. It holds 22 reactions and 24 genes.

reaction | equation | compartment | EC | gene rule | PMID
r_0075: 5'-methylthioadenosine phosphorylase | 5'-S-methyl-5'-thioadenosine + phosphate → adenine + S-methyl-5-thio-alpha-D-ribose 1-phosphate | cytoplasm | 2.4.2.28 | MEU1 [YLR017W] | 14506228
r_0087: 5-methylthioribose-1-phosphate isomerase | S-methyl-5-thio-alpha-D-ribose 1-phosphate ⇌ S-methyl-5-thio-D-ribulose 1-phosphate | cytoplasm | - | MRI1 [YPR118W] | 14506228
r_0086: 5-methylthio-5-deoxy-D-ribulose 1-phosphate dehydratase | S-methyl-5-thio-D-ribulose 1-phosphate → 5-(methylsulfanyl)-2,3-dioxopentyl phosphate + H2O | cytoplasm | - | MDE1 [YJR024C] | 14506228
r_0013: 2,3-diketo-5-methylthio-1-phosphopentane degradation reaction | 5-(methylsulfanyl)-2,3-dioxopentyl phosphate + 3 H2O → 4-methylthio-2-oxobutanoate + formate + 6 H+ + phosphate | cytoplasm | 1.13.11.54, 3.1.3.77 | UTR4 [YEL038W] and ADI1 [YMR009W] | 14506228
r_0026: 2-keto-4-methylthiobutyrate transamination | 4-methylthio-2-oxobutanoate + L-glutamate → 2-oxoglutarate + L-methionine | cytoplasm | - | BAT1 [YHR208W] or BAT2 [YJR148W] or ARO8 [YGL202W] or ARO9 [YHR137W] | 14506228
r_4355: 2-aminobutanoate:2-oxoglutarate aminotransferase | 2-oxobutanoate + L-glutamate ⇌ 2-oxoglutarate + 2-aminobutanoate | cytoplasm | 2.6.1.42 | - | -
r_0726: methionine adenosyltransferase | ATP + H2O + L-methionine → diphosphate + phosphate + S-adenosyl-L-methionine | cytoplasm | 2.5.1.6 | SAM2 [YDR502C] or SAM1 [YLR180W] | 194884
r_0359: diphthine synthase | 2-(3-amino-3-carboxypropyl)-L-histidine + S-adenosyl-L-methionine → 2-[3-carboxy-3-(methylammonio)propyl]-L-histidine + H+ + S-adenosyl-L-homocysteine | cytoplasm | 2.1.1.314 | DPH5 [YLR172C] | 1508200
r_0144: adenosylhomocysteinase | H2O + S-adenosyl-L-homocysteine → adenosine + L-homocysteine | cytoplasm | 3.3.1.1 | SAH1 [YER043C] | 15556636
r_0727: methionine synthase | 5-methyltetrahydrofolate + L-homocysteine → L-methionine + THF | cytoplasm | 2.1.1.14 | MET6 [YER091C] | 16083849
r_4397: N-Acyl-Aliphatic-L-Amino Acid Amidohydrolase | H2O + N(alpha)-acetyl-L-methionine ⇌ acetate + L-methionine | cytoplasm | 3.5.1.14 | - | -
r_4484: O4-succinyl-L-homoserine:hydrogen sulfide S-(3-amino-3-carboxypropyl)transferase; O-succinyl-L-homoserine succinate-lyase (adding hydrogen sulfide) | hydrogen sulfide + O-succinyl-L-homoserine ⇌ L-homocysteine + succinate | cytoplasm | 2.5.1.-, 2.5.1.48 | STR2 [YJR130C] or HSU1 [YLL058W] or YML082W | -
r_0815: O-succinylhomoserine lyase (L-cysteine) | L-cysteine + O-succinyl-L-homoserine ⇌ H+ + L-cystathionine + succinate | cytoplasm | 4.4.1.1 | HSU1 [YLL058W] or YML082W or CYS3 [YAL012W] | 8511969
r_0308: cystathionine b-lyase | H2O + L-cystathionine → ammonium + L-homocysteine + pyruvate | cytoplasm | 4.4.1.8 | IRC7 [YFR055W] or STR3 [YGL184C] | 10922376
r_0310: cystathionine g-lyase | H2O + L-cystathionine → 2-oxobutanoate + ammonium + L-cysteine | cytoplasm | 4.4.1.1 | CYS3 [YAL012W] | 1577698
r_4380: Amino-Acid N-Acetyltransferase | CoA + H+ + N-acetyl-L-cysteine ⇌ acetyl-CoA + L-cysteine | cytoplasm | - | - | -
r_0549: homoserine O-trans-acetylase | acetyl-CoA + L-homoserine → CoA + O-acetyl-L-homoserine | cytoplasm | 2.3.1.31 | MET2 [YNL277W] | 16232856
r_0813: O-acetylhomoserine (thiol)-lyase | hydrogen sulfide + O-acetyl-L-homoserine → acetate + L-homocysteine | cytoplasm | 2.5.1.47, 2.5.1.49 | MET17 [YLR303W] | 15042590
r_4274: O-Succinyl-L-homoserine succinate-lyase (deaminating; 2-oxobutanoate-forming) | H2O + O-succinyl-L-homoserine → 2-oxobutanoate + ammonium + H+ + succinate | cytoplasm | 2.5.1.48 | HSU1 [YLL058W] or YML082W | -
r_4325: Iron sulfur cluster assembly protein 2, mitochondrial (Iron sulfur cluster scaffold protein 2) | S-sulfanyl-[L-cysteine desulfurase] + [disordered-form [Fe-S] cluster scaffold protein] → S-sulfanyl-[cysteine desulfurase]-[disordered-form scaffold protein] complex | mitochondrion | - | ISU2 [YOR226C] or ISU1 [YPL135W] | -
r_4374: 3-Sulfino-L-alanine 4-carboxy-lyase | H2O + 3-sulfino-L-alanine → H+ + L-alanine + sulphite | cytoplasm | 3.13.1.- | - | -
r_4411: L-cysteate bisulfite-lyase (deaminating) | H2O + L-cysteate → ammonium + H+ + pyruvate + sulphite | cytoplasm | 4.4.1.25 | - | -